AGORA2 Bifidobacterium bifidum LMG 13195: Glycine, serine, alanine, and threonine metabolism
Organism: Bifidobacterium bifidum LMG 13195
16 reactions and 20 genes.

1. aspartate kinase, irreversible
   L-aspartate + ATP → 4-Phospho-L-aspartate + ADP  (cytosol)
   Genes: 1207542.3.537.peg or 1207542.3.538.peg

2. aspartate-semialdehyde dehydrogenase, EC 1.2.1.11
   L-Aspartate 4-semialdehyde + Nicotinamide adenine dinucleotide phosphate + hydrogenphosphate ⇌ 4-Phospho-L-aspartate + proton + Nicotinamide adenine dinucleotide phosphate - reduced  (cytosol)
   Genes: 1207542.3.540_2.peg

3. choline dehydrogenase, EC 1.1.1.-, 1.1.1.1
   Choline + Nicotinamide adenine dinucleotide → betaine aldehyde + proton + Nicotinamide adenine dinucleotide - reduced  (cytosol)
   Genes: WP_003817121.1 or WP_003817257.1 or LMG13195_RS01070

4. glycine cleavage complex, EC 2.1.2.10
   S-Aminomethyldihydrolipoylprotein + 5,6,7,8-Tetrahydrofolate → Dihydrolipolprotein + 5,10-Methylenetetrahydrofolate + Ammonium  (cytosol)
   Genes: LMG13195_RS04490 and unknown gene

5. glycine-cleavage complex, EC 1.8.1.4
   Dihydrolipolprotein + Nicotinamide adenine dinucleotide → proton + Lipoylprotein + Nicotinamide adenine dinucleotide - reduced  (cytosol)
   Genes: WP_003817880.1 or (unknown gene and LMG13195_RS04490) or (LMG13195_RS04490 and unknown genes

6. homoserine dehydrogenase (NADH), EC 1.1.1.3
   L-homoserine + Nicotinamide adenine dinucleotide ⇌ L-Aspartate 4-semialdehyde + proton + Nicotinamide adenine dinucleotide - reduced  (cytosol)
   Genes: 1207542.3.107.peg

7. homoserine dehydrogenase (NADPH), EC 1.1.1.3
   L-homoserine + Nicotinamide adenine dinucleotide phosphate ⇌ L-Aspartate 4-semialdehyde + proton + Nicotinamide adenine dinucleotide phosphate - reduced  (cytosol)
   Genes: 1207542.3.107.peg

8. homoserine kinase, EC 2.7.1.39
   ATP + L-homoserine → ADP + proton + O-phosphonato-L-homoserine(2-)  (cytosol)
   Genes: 1207542.3.108_6.peg

9. Threonine Synthase, EC 4.2.3.1
   Water + O-phosphonato-L-homoserine(2-) → hydrogenphosphate + L-threonine  (cytosol)
   Genes: 1207542.3.1740.peg

10. Threonine aldolase
   L-threonine → Acetaldehyde + Glycine  (cytosol)
   Genes: 1207542.3.175.peg

11. L-Threonine Deaminase, EC 4.3.1.19
   L-threonine → 2-Oxobutanoate + Ammonium  (cytosol)
   Genes: 1207542.3.403_2.peg

12. O-carbamoyl-L-serine ammonia-lyase (decarboxylating; pyruvate-forming)
   Water + proton + O-Carbamoyl-L-serine ⇌ Carbon dioxide + 2 Ammonium + Pyruvate  (cytosol)
   Genes: WP_003817843.1

13. 3-Phospho-D-glycerateNAD+ 2-oxidoreductase, EC 1.1.1.95
   3-Phospho-D-glycerate + Nicotinamide adenine dinucleotide ⇌ 3-phosphonatooxypyruvate(3-) + proton + Nicotinamide adenine dinucleotide - reduced  (cytosol)
   Genes: 1207542.3.1912.peg or 1207542.3.596.peg

14. Phosphoserine Transaminase, EC 2.6.1.52
   3-phosphonatooxypyruvate(3-) + L-glutamate → 2-Oxoglutarate + O-Phospho-L-serine  (cytosol)
   Genes: 1207542.3.1932_2.peg

15. Phosphoserine Phosphatase (L-Serine), EC 3.1.3.3
   Water + O-Phospho-L-serine → hydrogenphosphate + L-serine  (cytosol)
   Genes: 1207542.3.385_4.peg

16. L-Serine hydro-lyase (adding homocysteine)
   Hydrogen sulfide + L-serine → L-cysteine + Water  (cytosol)
   Genes: LMG13195_RS09645 or WP_003818322.1

Genes: 1207542.3.540_2.peg, 1207542.3.537.peg, 1207542.3.538.peg, WP_003817121.1, WP_003817257.1, LMG13195_RS01070, LMG13195_RS09645, WP_003818322.1, LMG13195_RS04490, WP_003817880.1, 1207542.3.107.peg, 1207542.3.108_6.peg, WP_003817843.1, 1207542.3.1912.peg, 1207542.3.596.peg, 1207542.3.1932_2.peg, 1207542.3.385_4.peg, 1207542.3.175.peg, 1207542.3.403_2.peg, 1207542.3.1740.peg